# Pyruvate metabolism - Acidovorax sp. 1608163
KEGG pathway acio00620
Organism: Acidovorax sp. 1608163 (Prokaryotes > Bacteria > Betaproteobacteria > Acidovorax)
Projected from a reference pathway through KEGG orthologs, so not all of it need apply to this organism.
Only part of this genome's gene assignments is listed here.
Class: Metabolism > Carbohydrate metabolism

Pyruvate oxidation, pyruvate => acetyl-CoA (module M00307, complete in this genome)
Step 1: Pyruvate + Thiamin diphosphate => 2-(alpha-Hydroxyethyl)thiamine diphosphate. Pyruvate + Thiamin diphosphate <=> 2-(alpha-Hydroxyethyl)thiamine diphosphate + CO2 (R00014, EC 1.2.4.1). Catalysed by pyruvate dehydrogenase E1 component: aceE (EAG14_10660), mdeB (EAG14_11920).
Step 2: 2-(alpha-Hydroxyethyl)thiamine diphosphate + Enzyme N6-(lipoyl)lysine <=> [Dihydrolipoyllysine-residue acetyltransferase] S-acetyldihydrolipoyllysine + Thiamin diphosphate (R03270, EC 1.2.4.1). Catalysed by pyruvate dehydrogenase E1 component: aceE, mdeB.
Step 3: [Dihydrolipoyllysine-residue acetyltransferase] S-acetyldihydrolipoyllysine <=> Acetyl-CoA + Enzyme N6-(dihydrolipoyl)lysine. Acetyl-CoA + Enzyme N6-(dihydrolipoyl)lysine <=> CoA + [Dihydrolipoyllysine-residue acetyltransferase] S-acetyldihydrolipoyllysine (R02569, EC 2.3.1.12). Catalysed by pyruvate dehydrogenase E2 component (dihydrolipoyllysine-residue acetyltransferase): aceF (EAG14_10655).
* Alternative to steps 1-3: Pyruvate => Acetyl-CoA. Pyruvate + CoA + NAD+ <=> Acetyl-CoA + CO2 + NADH + H+ (R00209, EC 1.2.1.104). Catalysed by pyruvate dehydrogenase E1 component: aceE, mdeB; dihydrolipoyl dehydrogenase: lpdA (EAG14_10650), lpdA (EAG14_11230); pyruvate dehydrogenase E2 component (dihydrolipoyllysine-residue acetyltransferase): aceF.
Step 4: Enzyme N6-(dihydrolipoyl)lysine <=> Enzyme N6-(lipoyl)lysine. Enzyme N6-(dihydrolipoyl)lysine + NAD+ <=> Enzyme N6-(lipoyl)lysine + NADH + H+ (R07618, EC 1.8.1.4). Catalysed by dihydrolipoyl dehydrogenase: lpdA.

CAM (Crassulacean acid metabolism), dark (module M00168, complete in this genome)
Step 1: Phosphoenolpyruvate + CO2 => Oxaloacetate. Orthophosphate + Oxaloacetate <=> H2O + Phosphoenolpyruvate + CO2 (R00345, EC 4.1.1.31). Catalysed by phosphoenolpyruvate carboxylase: EAG14_13320.
Step 2: Oxaloacetate <=> (S)-Malate. (S)-Malate + NAD+ <=> Oxaloacetate + NADH + H+ (R00342, EC 1.1.1.37). Catalysed by malate dehydrogenase: EAG14_12270.

Further reactions
* (S)-Malate <=> Pyruvate + CO2. (S)-Malate + NADP+ <=> Pyruvate + CO2 + NADPH + H+ (R00216, EC 1.1.1.40). Catalysed by malate dehydrogenase (oxaloacetate-decarboxylating)(NADP+): EAG14_14010, EAG14_22290.
* Pyruvate <=> Phosphoenolpyruvate. ATP + Pyruvate + H2O <=> AMP + Phosphoenolpyruvate + Orthophosphate (R00199, EC 2.7.9.2). Catalysed by pyruvate, water dikinase: EAG14_05525.
* Phosphoenolpyruvate => Pyruvate. ATP + Pyruvate <=> ADP + Phosphoenolpyruvate (R00200, EC 2.7.1.40). Catalysed by pyruvate kinase: pyk (EAG14_01315).
* Acetate <=> Acetyl adenylate. ATP + Acetate <=> Diphosphate + Acetyl adenylate (R00316, EC 6.2.1.1). Catalysed by acetyl-CoA synthetase: acs (EAG14_07815).
* Acetyl adenylate <=> Acetyl-CoA. Acetyl adenylate + CoA <=> AMP + Acetyl-CoA (R00236, EC 6.2.1.1). Catalysed by acetyl-CoA synthetase: acs.
* Acetyl-CoA => Acetoacetyl-CoA. 2 Acetyl-CoA <=> CoA + Acetoacetyl-CoA (R00238, EC 2.3.1.9). Catalysed by acetyl-CoA C-acetyltransferase: EAG14_03030, EAG14_09955, EAG14_11510, EAG14_11690, EAG14_18380.
* Acetyl-CoA => (S)-Malate. (S)-Malate + CoA <=> Acetyl-CoA + H2O + Glyoxylate (R00472, EC 2.3.3.9). Catalysed by malate synthase: EAG14_01675.
* Acetate <=> Acetyl-CoA. Succinyl-CoA + Acetate <=> Acetyl-CoA + Succinate (R10343, EC 2.8.3.18). Catalysed by succinyl-CoA:acetate CoA-transferase: EAG14_21335.
* Acetyl-CoA => Malonyl-CoA. ATP + Acetyl-CoA + HCO3- <=> ADP + Orthophosphate + Malonyl-CoA (R00742, EC 6.4.1.2). Catalysed by acetyl-CoA carboxylase, biotin carboxylase subunit: accC (EAG14_04735); acetyl-CoA carboxylase carboxyl transferase subunit alpha: EAG14_11875; acetyl-CoA carboxylase carboxyl transferase subunit beta: EAG14_16510; acetyl-CoA/propionyl-CoA/long-chain acyl-CoA carboxylase, biotin carboxylase, biotin carboxyl carrier protein: EAG14_14220.
* Acetyl-CoA => alpha-Isopropylmalate. alpha-Isopropylmalate + CoA <=> Acetyl-CoA + 3-Methyl-2-oxobutanoic acid + H2O (R01213, EC 2.3.3.13). Catalysed by 2-isopropylmalate synthase: EAG14_08675, leuA (EAG14_21975).
* Pyruvate <=> (R)-Lactate. (R)-Lactate + Quinone <=> Pyruvate + Hydroquinone (R11591, EC 1.1.5.12). Catalysed by D-lactate dehydrogenase (quinone): EAG14_18490.
* (R)-Lactate => Pyruvate. (R)-Lactate + 2 Ferricytochrome c <=> Pyruvate + 2 Ferrocytochrome c + 2 H+ (R00197, EC 1.1.2.4). Catalysed by D-lactate dehydrogenase (cytochrome): EAG14_21425.
* (R)-Lactate <=> Pyruvate. (R)-Lactate + NAD+ <=> Pyruvate + NADH + H+ (R00704, EC 1.1.1.28). Catalysed by D-lactate dehydrogenase (quinone): EAG14_18490.
* Phosphoenolpyruvate => Pyruvate. Nucleoside triphosphate + Pyruvate <=> NDP + Phosphoenolpyruvate (R02320, EC 2.7.1.40). Catalysed by pyruvate kinase: pyk.
* Oxaloacetate <=> Phosphoenolpyruvate. GTP + Oxaloacetate <=> GDP + Phosphoenolpyruvate + CO2 (R00431, EC 4.1.1.32). Catalysed by phosphoenolpyruvate carboxykinase (GTP): EAG14_21175.
* Oxaloacetate <=> Phosphoenolpyruvate. ITP + Oxaloacetate <=> IDP + Phosphoenolpyruvate + CO2 (R00726, EC 4.1.1.32). Catalysed by phosphoenolpyruvate carboxykinase (GTP): EAG14_21175.
* (S)-Malate <=> Fumarate. (S)-Malate <=> Fumarate + H2O (R01082, EC 4.2.1.2). Catalysed by fumarate hydratase, class I: EAG14_07800; fumarate hydratase, class II: fumC (EAG14_07805).
* (S)-Lactate => Pyruvate. (S)-Lactate + 2 Ferricytochrome c <=> Pyruvate + 2 Ferrocytochrome c + 2 H+ (R00196, EC 1.1.2.3). Catalysed by L-lactate dehydrogenase (cytochrome): EAG14_04145, EAG14_16910, EAG14_18485.
* (S)-Lactate <=> Pyruvate. (S)-Lactate + NAD+ <=> Pyruvate + NADH + H+ (R00703, EC 1.1.1.27). Catalysed by L-lactate dehydrogenase: EAG14_20485.
* Acetaldehyde <=> Acetate. Acetaldehyde + NAD+ + H2O <=> Acetate + NADH + H+ (R00710, EC 1.2.1.3). Catalysed by aldehyde dehydrogenase (NAD+): EAG14_08570, EAG14_12380.
* Ethanol <=> Acetaldehyde. Ethanol + NAD+ <=> Acetaldehyde + NADH + H+ (R00754, EC 1.1.1.1). Catalysed by alcohol dehydrogenase: EAG14_00430.
* (R)-S-Lactoylglutathione => (R)-Lactate. (R)-S-Lactoylglutathione + H2O <=> Glutathione + (R)-Lactate (R01736, EC 3.1.2.6). Catalysed by hydroxyacylglutathione hydrolase: gloB (EAG14_06370), EAG14_20465.
* (R)-Lactaldehyde <=> Methylglyoxal. (R)-Lactaldehyde + NAD+ <=> Methylglyoxal + NADH + H+ (R02527, EC 1.1.1.79). Catalysed by glyoxylate/hydroxypyruvate reductase: EAG14_03145, EAG14_12390.
* (R)-S-Lactoylglutathione <=> Methylglyoxal. (R)-S-Lactoylglutathione <=> Glutathione + Methylglyoxal (R02530, EC 4.4.1.5). Catalysed by lactoylglutathione lyase: EAG14_10085, gloA (EAG14_10460).

Other genes on the map
* EAG14_08305: D-glycerate dehydrogenase [K00090; EC 1.1.1.79, 1.1.1.81, 1.1.1.215]

Modules complete in this genome
* CAM (Crassulacean acid metabolism), dark (M00168)
* Pyruvate oxidation, pyruvate => acetyl-CoA (M00307)
